One subsystem of iJL208 with inactive CHTNDAe (jclachance/iJL208), a genome-scale metabolic model of an organism or community that the file does not name: 16 reactions and 14 genes.

- ATP + Dihydropteroate + L-Glutamate => ADP + 7,8-Dihydrofolate + H+ + Phosphate in the cytosol. dihydrofolate synthase (EC 6.3.2.12, 6.3.2.17), encoded by Mfl060. Closed in the default model.
- 7,8-Dihydrofolate + H+ + NADPH <=> NADP+ + 5,6,7,8-Tetrahydrofolate in the cytosol. dihydrofolate reductase (EC 1.5.1.3), encoded by Mfl383.
- ATP + Lipoate => lipoyl-AMP + Diphosphate in the cytosol. Lipoate-ATP adenylate transferase (EC 2.7.7.63, 6.3.1.20), encoded by lplA [Mfl038].
- lipoyl-AMP => AMP + lipoate (protein bound) in the cytosol. Lipoyl-adenylate protein ligase, encoded by lplA [Mfl038].
- ATP + H2O + L-Methionine => S-Adenosyl-L-methionine + Phosphate + Diphosphate in the cytosol. methionine adenosyltransferase (EC 2.5.1.6), encoded by Mfl240.
- ATP + NAD+ => ADP + H+ + NADP+ in the cytosol. NAD kinase (EC 2.7.1.23), encoded by ppnK [Mfl193].
- H2O + Nicotinamide => Nicotinate + Ammonium in the cytosol. nicotinamidase (EC 3.5.1.19), encoded by Mfl340.
- H+ + Nicotinate + 5-Phospho-alpha-D-ribose 1-diphosphate => Nicotinate D-ribonucleotide + Diphosphate in the cytosol. Nicotinate phosphoribosyltransferase (EC 2.4.2.11), encoded by pncB [Mfl588].
- ATP + H+ + Nicotinate D-ribonucleotide <=> Deamino-NAD+ + Diphosphate in the cytosol. nicotinate-nucleotide adenylyltransferase (EC 2.7.7.1, 2.7.7.18), encoded by nadD [Mfl373].
- ATP + Deamino-NAD+ + Ammonium => AMP + H+ + NAD+ + Diphosphate in the cytosol. NAD synthase (nh3) (EC 6.3.1.5, 6.3.5.1), encoded by outB [Mfl521].
- H2O + Guanosine 3',5'-bis(diphosphate) => GDP + Diphosphate in the cytosol. guanosine-3',5'-bis(diphosphate) 3'-diphosphatase (EC 3.1.7.2), encoded by Mfl278. Closed in the default model.
- ATP + H+ + Pantetheine 4'-phosphate <=> Dephospho-CoA + Diphosphate in the cytosol. Pantetheine-phosphate adenylyltransferase (EC 2.7.7.3), no gene assigned.
- ATP + Dephospho-CoA => ADP + CoA + H+ in the cytosol. dephospho-CoA kinase (EC 2.7.1.24), encoded by Mfl281.
- ATP + Riboflavin => ADP + FMN + H+ in the cytosol. riboflavin kinase (EC 2.7.1.26), encoded by Mfl283 and yaaC [Mfl334].
- ATP + FMN + H+ => FAD + Diphosphate in the cytosol. FMN adenylyltransferase (EC 2.7.7.2), encoded by Mfl283 and yaaC [Mfl334].
- ATP + Thiamin => AMP + H+ + Thiamine diphosphate in the cytosol. thiamine diphosphokinase (EC 2.7.6.2), encoded by Mfl224.

Genes: Mfl383, Mfl060, Mfl281, Mfl283, yaaC, lplA, Mfl240, ppnK, outB, pncB, Mfl340, nadD, Mfl278, Mfl224

Subsystem: Cofactor and Prosthetic Group Biosynthesis